Ribosome biogenesis in eukaryotes - Corynebacterium diphtheriae HC01
KEGG pathway cdt03008
Organism: Corynebacterium diphtheriae HC01 (Prokaryotes > Bacteria > Actinomycetota > Corynebacterium)
The steps and any description are KEGG's general ones. This genome's genes are matched to them by orthology.
Class: Genetic Information Processing > Translation

[Genes]
* rnc (CDHC01_1481): ribonuclease III [K03685; EC 3.1.26.3]
* orn (CDHC01_1745): oligoribonuclease [K13288; EC 3.1.-.-]
